Pathway: Histidine metabolism - Bibersteinia trehalosi USDA-ARS-USMARC-190
KEGG pathway btra00340
Organism: Bibersteinia trehalosi USDA-ARS-USMARC-190 (Prokaryotes > Bacteria > other Gammaproteobacteria > Bibersteinia)
Derived from the reference map by orthology, which does not show that the pathway is active here.
Class: Metabolism > Amino acid metabolism

Histidine biosynthesis, PRPP => histidine (module M00026, complete in this genome)
1. 5-Phospho-alpha-D-ribose 1-diphosphate <=> 1-(5-Phospho-D-ribosyl)-ATP. 1-(5-Phospho-D-ribosyl)-ATP + Diphosphate <=> ATP + 5-Phospho-alpha-D-ribose 1-diphosphate (R01071, EC 2.4.2.17). Catalysed by ATP phosphoribosyltransferase: F544_5210.
2. 1-(5-Phospho-D-ribosyl)-ATP => Phosphoribosyl-AMP. 1-(5-Phospho-D-ribosyl)-ATP + H2O <=> Phosphoribosyl-AMP + Diphosphate (R04035, EC 3.6.1.31). Catalysed by phosphoribosyl-AMP cyclohydrolase / phosphoribosyl-ATP pyrophosphohydrolase: F544_5350.
3. Phosphoribosyl-AMP => 5-(5-Phospho-D-ribosylaminoformimino)-1-(5-phosphoribosyl)-imidazole-4-carboxamide. Phosphoribosyl-AMP + H2O <=> 5-(5-Phospho-D-ribosylaminoformimino)-1-(5-phosphoribosyl)-imidazole-4-carboxamide (R04037, EC 3.5.4.19). Catalysed by phosphoribosyl-AMP cyclohydrolase / phosphoribosyl-ATP pyrophosphohydrolase: F544_5350.
4. 5-(5-Phospho-D-ribosylaminoformimino)-1-(5-phosphoribosyl)-imidazole-4-carboxamide <=> N-(5'-Phospho-D-1'-ribulosylformimino)-5-amino-1-(5''-phospho-D-ribosyl)-4-imidazolecarboxamide (R04640, EC 5.3.1.16). Catalysed by phosphoribosylformimino-5-aminoimidazole carboxamide ribotide isomerase: F544_5330.
5. N-(5'-Phospho-D-1'-ribulosylformimino)-5-amino-1-(5''-phospho-D-ribosyl)-4-imidazolecarboxamide => D-erythro-1-(Imidazol-4-yl)glycerol 3-phosphate. N-(5'-Phospho-D-1'-ribulosylformimino)-5-amino-1-(5''-phospho-D-ribosyl)-4-imidazolecarboxamide + L-Glutamine <=> D-erythro-1-(Imidazol-4-yl)glycerol 3-phosphate + 1-(5'-Phosphoribosyl)-5-amino-4-imidazolecarboxamide + L-Glutamate (R04558, EC 4.3.2.10). Catalysed by imidazole glycerol-phosphate synthase subunit HisF: F544_5340; imidazole glycerol-phosphate synthase subunit HisH: F544_5300.
6. D-erythro-1-(Imidazol-4-yl)glycerol 3-phosphate => 3-(Imidazol-4-yl)-2-oxopropyl phosphate. D-erythro-1-(Imidazol-4-yl)glycerol 3-phosphate <=> 3-(Imidazol-4-yl)-2-oxopropyl phosphate + H2O (R03457, EC 4.2.1.19). Catalysed by imidazoleglycerol-phosphate dehydratase / histidinol-phosphatase: F544_5280.
7. 3-(Imidazol-4-yl)-2-oxopropyl phosphate <=> L-Histidinol phosphate. L-Histidinol phosphate + 2-Oxoglutarate <=> 3-(Imidazol-4-yl)-2-oxopropyl phosphate + L-Glutamate (R03243, EC 2.6.1.9). Catalysed by histidinol-phosphate aminotransferase: F544_11520, F544_5260.
8. L-Histidinol phosphate => L-Histidinol. L-Histidinol phosphate + H2O <=> L-Histidinol + Orthophosphate (R03013, EC 3.1.3.15). Catalysed by imidazoleglycerol-phosphate dehydratase / histidinol-phosphatase: F544_5280.
9. L-Histidinol => L-Histidinal. L-Histidinol + NAD+ <=> L-Histidinal + NADH + H+ (R03012, EC 1.1.1.23). Catalysed by histidinol dehydrogenase: F544_5220.
10. L-Histidinal => L-Histidine. L-Histidinal + H2O + NAD+ <=> L-Histidine + NADH + H+ (R01163, EC 1.1.1.23). Catalysed by histidinol dehydrogenase: F544_5220.

Modules complete in this genome
  Histidine biosynthesis, PRPP => histidine (M00026)
